Organism: Bos taurus
Category: Metabolite Pathway / Metabolic
Propagated by homology from SMP0021358

Reactions:
1. NADH + Dihydroxyacetone phosphate + Hydrogen Ion => NAD + Glycerol 3-phosphate; catalysed by Glycerol-3-phosphate dehydrogenase [NAD(+)], cytoplasmic (GPD1)
2. Palmitoleyl-CoA + Glycerol 3-phosphate => Coenzyme A + LPA(16:1(9Z)/0:0); catalysed by Dihydroxyacetone phosphate acyltransferase (GNPAT)
3. Transport: LPA(16:1(9Z)/0:0) [Mitochondrial Outer Membrane] => LPA(16:1(9Z)/0:0) [Endoplasmic Reticulum Membrane]
4. LPA(16:1(9Z)/0:0) + Oleoyl-CoA => Coenzyme A + PA(16:1(9Z)/18:1(9Z)); catalysed by 1-acyl-sn-glycerol-3-phosphate acyltransferase alpha (AGPAT1)
5. PA(16:1(9Z)/18:1(9Z)) + Water => DG(16:1(9Z)/18:1(9Z)/0:0) + Phosphate; catalysed by Lipin 1 (LPIN1)
6. DG(16:1(9Z)/18:1(9Z)/0:0) + Docosadienoyl-CoA => TG(16:1(9Z)/18:1(9Z)/22:2(13Z,16Z)) + Coenzyme A; catalysed by Diacylglycerol O-acyltransferase 1 (DGAT1)

Linked pathways:
Glycolysis via Dihydroxyacetone phosphate

Proteins:
Glycerol-3-phosphate dehydrogenase [NAD(+)], cytoplasmic (GPD1, Q5EA88); Dihydroxyacetone phosphate acyltransferase (GNPAT, A4IF87); Lipin 1 (LPIN1, E1BPE8); Diacylglycerol O-acyltransferase 1 (DGAT1, Q8MK44); 1-acyl-sn-glycerol-3-phosphate acyltransferase alpha (AGPAT1, Q95JH2)

Metabolites:
Coenzyme A; DG(16:1(9Z)/18:1(9Z)/0:0); Dihydroxyacetone phosphate; Docosadienoyl-CoA; Glycerol 3-phosphate; Hydrogen Ion; LPA(16:1(9Z)/0:0); NAD; NADH; Oleoyl-CoA; PA(16:1(9Z)/18:1(9Z)); Palmitoleyl-CoA; Phosphate; TG(16:1(9Z)/18:1(9Z)/22:2(13Z,16Z)); Water

Summary:
A triglyceride (TG, triacylglycerol, TAG, or triacylglyceride) is an ester derived from glycerol and three fatty acids. Triglycerides are the main constituents of body fat in humans and other animals, as well as vegetable fat. They are also present in the blood to enable the bidirectional transference of adipose fat and blood glucose from the liver, and are a major component of human skin oils (Wikipedia). De novo biosynthesis of triglycerides is also known as the phosphatidic acid pathway, and it is mainly associated with the liver and adipose tissue. All membrane-localized enzymes are coloured dark green in the image. First, dihydroxyacetone phosphate (or glycerone phosphate) from glycolysis is used by the cytosolic enzyme glycerol-3-phosphate dehydrogenase [NAD(+)] to synthesize sn-glycerol 3-phosphate. Second, the mitochondrial outer membrane enzyme glycerol-3-phosphate acyltransferase esterifies an acyl-group to the sn-1 position of sn-glycerol 3-phosphate to form 1-acyl-sn-glycerol 3-phosphate (lysophosphatidic acid or LPA). The next three steps are localized to the endoplasmic reticulum membrane. The enzyme 1-acyl-sn-glycerol-3-phosphate acyltransferase converts LPA into phosphatidic acid (1,2-diacyl-sn-glycerol 3-phosphate) by esterifying an acyl-group to the sn-2 position of the glycerol backbone. Next, magnesium-dependent phosphatidate phosphatase catalyzes the conversion of phosphatidic acid into diacylglycerol. Last, the enzyme diacylglycerol O-acyltransferase synthesizes triacylglycerol from diacylglycerol and a fatty acyl-CoA.

References:
PMID 8944226, PMID 16305752, PMID 11860120, PMID 19393038, PMID 11827942, PMID 12077321

Pathway: De Novo Triacylglycerol Biosynthesis TG(16:1(9Z)/18:1(9Z)/22:2(13Z,16Z)) (SMP0074309, PW075325)